Cardiolipin Biosynthesis CL(18:2(9Z,12Z)/20:3(11Z,14Z,17Z)/22:6(4Z,7Z,10Z,13Z,16Z,19Z)/20:5(5Z,8Z,11Z,14Z,17Z)) (PW338233)

Organism: Mus musculus
Category: Metabolic
Propagated by homology from PW249978

Reactions among these elements:
1. Dihydroxyacetone phosphate + NADH => Glycerol 3-phosphate + NAD; catalyst: Glycerol-3-phosphate dehydrogenase [NAD(+)], cytoplasmic (Gpd1)
2. Linoleoyl-CoA + Glycerol 3-phosphate => Coenzyme A + LysoPA(18:2(9Z,12Z)/0:0); catalyst: Glycerol-3-phosphate acyltransferase (Gpam), glycerol-3-phosphate acyltransferase

Proteins:
Glycerol-3-phosphate dehydrogenase [NAD(+)], cytoplasmic (Gpd1, P13707); Glycerol-3-phosphate dehydrogenase [NAD(+)], cytoplasmic (Gpd1, Q5DTS5); 1-Acyl-sn-glycerol-3-phosphate acyltransferase epsilon (Agpat5, Q9D1E8); 1-acyl-sn-glycerol-3-phosphate acyltransferase epsilon (Agpat5, Q8CGN6); Phosphatidate cytidylyltransferase 2 (Cds2, Q99L43); Phosphatidate cytidylyltransferase 2 (Cds2, Q6NSU1); CDP-diacylglycerol--glycerol-3-phosphate 3-phosphatidyltransferase, mitochondrial (Pgs1, Q8BHF7); CDP-diacylglycerol--glycerol-3-phosphate 3-phosphatidyltransferase, mitochondrial (Pgs1, Q8R4R7); Phosphatidylglycerophosphatase and protein-tyrosine phosphatase 1 (Ptpmt1, Q66GT5); Phosphatidylglycerophosphatase and protein-tyrosine phosphatase 1 (Ptpmt1, Q9D622); Glycerol-3-phosphate acyltransferase; Cardiolipin synthase

Genes in the diagram:
Gpam, Crls1

Metabolites:
Coenzyme A; Cytidine monophosphate; Cytidine triphosphate; Dihydroxyacetone phosphate; Eicosatrienoyl-CoA; Glycerol 3-phosphate; Hydrogen Ion; Linoleoyl-CoA; LysoPA(18:2(9Z,12Z)/0:0); NAD; NADH; PG(16:0/16:0); Phosphate; Pyrophosphate; Water

Description:
Cardiolipin (CL) is an important component of the inner mitochondrial membrane where it constitutes about 20% of the total lipid composition. It is essential for the optimal function of numerous enzymes that are involved in mitochondrial energy metabolism (Wikipedia). Cardiolipin biosynthesis occurs mainly in the mitochondria, but there also exists an alternative synthesis route for CDP-diacylglycerol that takes place in the endoplasmic reticulum. This second route may supplement this pathway. All membrane-localized enzymes are coloured dark green in the image. First, dihydroxyacetone phosphate (or glycerone phosphate) from glycolysis is used by the cytosolic enzyme glycerol-3-phosphate dehydrogenase [NAD(+)] to synthesize sn-glycerol 3-phosphate. Second, the mitochondrial outer membrane enzyme glycerol-3-phosphate acyltransferase esterifies an acyl-group to the sn-1 position of sn-glycerol 3-phosphate to form 1-acyl-sn-glycerol 3-phosphate (lysophosphatidic acid or LPA). Third, the enzyme 1-acyl-sn-glycerol-3-phosphate acyltransferase converts LPA into phosphatidic acid (PA or 1,2-diacyl-sn-glycerol 3-phosphate) by esterifying an acyl-group to the sn-2 position of the glycerol backbone. PA is then transferred to the inner mitochondrial membrane to continue cardiolipin synthesis. Fourth, magnesium-dependent phosphatidate cytidylyltransferase catalyzes the conversion of PA into CDP-diacylglycerol. Fifth, CDP-diacylglycerol--glycerol-3-phosphate 3-phosphatidyltransferase synthesizes phosphatidylglycerophosphate (PGP). Sixth, phosphatidylglycerophosphatase and protein-tyrosine phosphatase dephosphorylates PGP to form phosphatidylglycerol (PG). Last, cardiolipin synthase catalyzes the synthesis of cardiolipin by transferring a phosphatidyl group from a second CDP-diacylglycerol to PG. It requires a divalent metal cation cofactor.